Path2Models BMID000000141497: Cysteine and methionine metabolism
Organism: Acidithiobacillus ferrooxidans (strain ATCC 23270 / DSM 14882 / NCIB 8455)
36 reactions and 38 genes.
The model assigns no subsystems; reactions are grouped by the KEGG pathway of their KEGG reaction, so a group may be only a fragment of its pathway. Arrows are two-way because the pipeline did not curate directions.

- ATP + L-aspartate(1-) ⇌ 4-phosphonato-L-aspartic acid(2-) + ADP in the intracellular. ATP:L-aspartate 4-phosphotransferase (EC 2.7.2.4), encoded by AFE_RS01935 or MetaCyc_GH3S_407_MONOMER.
- H(+) + 4-phosphonato-L-aspartic acid(2-) + NADPH ⇌ L-aspartate 4-semialdehyde + NADP(+) + phosphate in the intracellular. L-Aspartate-4-semialdehyde:NADP+ oxidoreductase (phosphorylating) (EC 1.2.1.11), encoded by AFE_RS09570 or MetaCyc_GH3S_2069_MONOMER.
- H(+) + NADH(2-) + L-aspartate 4-semialdehyde ⇌ L-homoserine zwitterion + NAD(+) in the intracellular. L-Homoserine:NAD+ oxidoreductase (EC 1.1.1.3), encoded by AFE_RS02235.
- H(+) + L-aspartate 4-semialdehyde + NADPH ⇌ L-homoserine zwitterion + NADP(+) in the intracellular. L-homoserine:NADP+ oxidoreductase (EC 1.1.1.3), encoded by AFE_RS02235 or MetaCyc_GH3S_473_MONOMER.
- CoA + O-acetyl-L-homoserine zwitterion ⇌ acetyl-CoA(4-) + L-homoserine zwitterion in the intracellular. Acetyl-CoA:L-homoserine O-acetyltransferase (EC 2.3.1.31), encoded by metX or MetaCyc_GH3S_293_MONOMER.
- CoA + O-acetyl-L-serine zwitterion ⇌ acetyl-CoA(4-) + L-serine in the intracellular. acetyl-CoA:L-serine O-acetyltransferase (EC 2.3.1.30), encoded by cysE or cysE or MetaCyc_GH3S_671_MONOMER or MetaCyc_GH3S_1501_MONOMER.
- S-methyl-5-thio-alpha-D-ribose 1-phosphate(2-) ⇌ S-methyl-5-thio-D-ribulose 1-phosphate(2-) in the intracellular. 5-Methylthio-5-deoxy-D-ribose-1-phosphate ketol-isomerase (EC 5.3.1.23), encoded by mtnA.
- H2O + 5-(methylsulfanyl)-2,3-dioxopentyl phosphate(2-) ⇌ S-methyl-5-thio-D-ribulose 1-phosphate(2-) in the intracellular. S-methyl-5-thio-D-ribulose-1-phosphate hydro-lyase (EC 4.2.1.109), encoded by mtnB.
- adenine + S-methyl-5-thio-alpha-D-ribose 1-phosphate(2-) ⇌ 5'-S-methyl-5'-thioadenosine + phosphate in the intracellular. S-methyl-5'-thioadenosine:phosphate S-methyl-5-thio-alpha-D-ribosyl-transferase (EC 2.4.2.28), encoded by AFE_RS01725 or MetaCyc_GH3S_365_MONOMER.
- H(+) + spermidine(3+) + 5'-S-methyl-5'-thioadenosine ⇌ putrescine + S-adenosylmethioninaminium in the intracellular. S-adenosylmethioninamine:putrescine 3-aminopropyltransferase (EC 2.5.1.16), encoded by AFE_RS00690 or speE or AFE_RS09965 or MetaCyc_GH3S_156_MONOMER.
- H(+) + S-adenosyl-L-methionine ⇌ CO(2) + S-adenosylmethioninaminium in the intracellular. S-adenosyl-L-methionine carboxy-lyase [(5-deoxy-5-adenosyl)(3-aminopropyl)methylsulfonium-forming] (EC 4.1.1.50), encoded by speD or MetaCyc_GH3S_157_MONOMER.
- H(+) + 5'-S-methyl-5'-thioadenosine + spermine(4+) ⇌ spermidine(3+) + S-adenosylmethioninaminium in the intracellular. S-adenosylmethioninamine:spermidine 3-aminopropyltransferase (EC 2.5.1.16, 2.5.1.22), encoded by AFE_RS00690 or speE or AFE_RS09965.
- adenine + 5-S-methyl-5-thio-alpha-D-ribofuranose ⇌ 5'-S-methyl-5'-thioadenosine + H2O in the intracellular. Methylthioadenosine methylthioribohydrolase (EC 3.2.2.16, 3.2.2.9), encoded by MetaCyc_GH3S_2118_MONOMER.
- H2O + L-cystathionine dizwitterion ⇌ homocysteine zwitterion + NH4(+) + pyruvate in the intracellular. L-cystathionine L-homocysteine-lyase (deaminating; pyruvate-forming) (EC 4.4.1.8), encoded by AFE_RS01115.
- O-succinyl-L-homoserinate(1-) + hydrogen sulfide ⇌ homocysteine zwitterion + succinate(2-) in the intracellular. O4-succinyl-L-homoserine:hydrogen sulfide S-(3-amino-3-carboxypropyl)transferase (EC 2.5.1.-, 2.5.1.48, 4.2.99.9), encoded by AFE_RS09520 or MetaCyc_GH3S_2058_MONOMER.
- homocysteine zwitterion + 5-methyltetrahydropteroyltri-L-glutamate(4-) ⇌ tetrahydropteroyltri-L-glutamate(4-) + L-methionine zwitterion in the intracellular. 5-Methyltetrahydropteroyltri-L-glutamate:L-homocysteine S-methyltransferase (EC 2.1.1.14), encoded by metE or MetaCyc_GH3S_288_MONOMER.
- H2O + ATP + L-methionine zwitterion ⇌ diphosphate(3-) + S-adenosyl-L-methionine + phosphate in the intracellular. ATP:L-methionine S-adenosyltransferase (EC 2.5.1.6), encoded by metK or MetaCyc_GH3S_532_MONOMER.
- H(+) + S-adenosyl-L-homocysteine + L-methionine zwitterion ⇌ homocysteine zwitterion + S-adenosyl-L-methionine in the intracellular. S-Adenosyl-L-methionine:L-homocysteine S-methyltransferase (EC 2.1.1.-, 2.1.1.10), encoded by metE.
- S-adenosyl-L-homocysteine + H2O ⇌ homocysteine zwitterion + adenosine in the intracellular. S-Adenosyl-L-homocysteine hydrolase (EC 3.3.1.1), encoded by ahcY or MetaCyc_GH3S_534_MONOMER.
- L-methionine zwitterion + (6S)-5,6,7,8-tetrahydrofolate ⇌ homocysteine zwitterion + 5-methyltetrahydrofolate(2-) in the intracellular. 5-Methyltetrahydrofolate:L-homocysteine S-methyltransferase (EC 2.1.1.13, 2.1.1.14), encoded by metE.
- homocysteine zwitterion + betaine ⇌ N,N-dimethylglycine zwitterion + L-methionine zwitterion in the intracellular. Trimethylaminoacetate:L-homosysteine S-methyltransferase (EC 2.1.1.5), encoded by metE.
- O-acetyl-L-homoserine zwitterion + hydrogen sulfide ⇌ homocysteine zwitterion + acetate in the intracellular. O-acetyl-L-homoserine:hydrogen sulfide S-(3-amino-3-carboxypropyl)transferase (EC 2.5.1.49, 4.2.99.10, 4.2.99.8), encoded by MetaCyc_GH3S_2058_MONOMER.
- acetate + L-cysteine zwitterion ⇌ O-acetyl-L-serine zwitterion + hydrogen sulfide in the intracellular. O3-acetyl-L-serine:hydrogen-sulfide 2-amino-2-carboxyethyltransferase (EC 2.5.1.47, 2.5.1.49, 2.5.1.65, 4.2.99.8), encoded by cysM or MetaCyc_GH3S_2827_MONOMER.
- H(+) + S-sulfo-L-cysteine + acetate ⇌ trioxidosulfanidosulfate(1-) + O-acetyl-L-serine zwitterion in the intracellular. O3-Acetyl-L-serine acetate-lyase (adding hydrogen sulfide) (EC 2.5.1.47, 2.5.1.48), encoded by cysM or MetaCyc_GH3S_2827_MONOMER.
- H2O + L-cysteine zwitterion ⇌ H(+) + NH4(+) + pyruvate + hydrogen sulfide in the intracellular. L-Cysteine hydrogen-sulfide-lyase (deaminating; pyruvate-forming) (EC 4.1.99.1, 4.4.1.1, 4.4.1.8), encoded by AFE_RS01115.
- H2O + L-cystine zwitterion ⇌ NH4(+) + pyruvate + 3-disulfanyl-L-alanine zwitterion in the intracellular. L-Cystine L-Cysteine-lyase (deaminating) (EC 4.4.1.1, 4.4.1.8), encoded by AFE_RS01115.
- homocysteine zwitterion + (S)-4,5-dihydroxypentane-2,3-dione ⇌ S-(5-deoxy-D-ribos-5-yl)-L-homocysteine zwitterion in the intracellular. S-(5-deoxy-D-ribos-5-yl)-L-homocysteine homocysteine-lyase [(4S)-4,5-dihydroxypentan-2,3-dione-forming] (EC 4.4.1.21), no gene assigned.
- adenine + S-(5-deoxy-D-ribos-5-yl)-L-homocysteine zwitterion ⇌ S-adenosyl-L-homocysteine + H2O in the intracellular. S-Adenosyl-L-homocysteine homocysteinylribohydrolase (EC 3.2.2.9), encoded by MetaCyc_GH3S_2118_MONOMER.
- 2-oxoglutarate + L-cysteate(1-) ⇌ 3-sulfonatopyruvate(2-) + L-glutamate in the intracellular. L-cysteate:2-oxoglutarate aminotransferase (EC 2.6.1.1), encoded by AFE_RS09345 or MetaCyc_GH3S_2017_MONOMER.
- 2-oxoglutarate + 3-sulfino-L-alanine ⇌ 3-sulfinyl-pyruvate + L-glutamate in the intracellular. 3-sulfino-L-alanine:2-oxoglutarate aminotransferase (EC 2.6.1.-, 2.6.1.1), encoded by AFE_RS09345.
- 2-oxoglutarate + L-cysteine zwitterion ⇌ 3-mercaptopyruvate + L-glutamate in the intracellular. L-Cysteine:2-oxoglutarate aminotransferase (EC 2.6.1.1, 2.6.1.3), encoded by AFE_RS09345.
- 2-oxoglutarate + L-cysteine zwitterion ⇌ 3-mercaptopyruvate + glutamate(1-) in the intracellular. L-cysteine:2-oxoglutarate aminotransferase (EC 2.6.1.1), encoded by AFE_RS09345.
- H2O + 5-(methylsulfanyl)-2,3-dioxopentyl phosphate(2-) ⇌ H(+) + 1,2-dihydroxy-3-keto-5-methylthiopentene + phosphate in the intracellular. 2-hydroxy-5-(methylthio)-3-oxopent-1-enyl phosphate phosphohydrolase (EC 3.1.3.77, 3.1.3.87), encoded by AFE_RS02055.
- H(+) + 4-methylthio-2-oxobutanoate + formate ⇌ dioxygen + 1,2-dihydroxy-3-keto-5-methylthiopentene in the intracellular. 1,2-dihydroxy-5-(methylthio)pent-1-en-3-one:oxygen oxidoreductase (formate-forming) (EC 1.13.11.54), encoded by AFE_RS02045.
- H(+) + dioxygen + 1,2-dihydroxy-3-keto-5-methylthiopentene ⇌ H(+) + 3-(methylthio)propionate + carbon monoxide(1+) + formate in the intracellular. 1,2-dihydroxy-5-(methylthio)pent-1-en-3-one:oxygen oxidoreductase (formate- and CO-forming) (EC 1.13.11.53), encoded by AFE_RS02045.
- 5-(methylsulfanyl)-2,3-dioxopentyl phosphate(2-) ⇌ 5-(methylsulfanyl)-2,3-dioxopentyl phosphate(2-) in the intracellular. 2,3-diketo-5-methylthiopentyl-1-phosphate keto---enol-isomerase (EC 3.1.3.77, 5.3.2.-, 5.3.2.5), encoded by AFE_RS02050.

Genes: AFE_RS01935, MetaCyc_GH3S_407_MONOMER, AFE_RS09570, MetaCyc_GH3S_2069_MONOMER, AFE_RS02235, MetaCyc_GH3S_473_MONOMER, AFE_RS09520, MetaCyc_GH3S_2058_MONOMER, AFE_RS02055, AFE_RS02045, AFE_RS02050, mtnB, mtnA, AFE_RS01725, MetaCyc_GH3S_365_MONOMER, AFE_RS00690, speE, AFE_RS09965, MetaCyc_GH3S_156_MONOMER, speD, MetaCyc_GH3S_157_MONOMER, AFE_RS01115, metE, MetaCyc_GH3S_288_MONOMER, metK, MetaCyc_GH3S_532_MONOMER, ahcY, MetaCyc_GH3S_534_MONOMER, cysM, MetaCyc_GH3S_2827_MONOMER, cysE, MetaCyc_GH3S_671_MONOMER, MetaCyc_GH3S_1501_MONOMER, AFE_RS09345, MetaCyc_GH3S_2017_MONOMER, metX, MetaCyc_GH3S_293_MONOMER, MetaCyc_GH3S_2118_MONOMER